One subsystem of AGORA2 Enterococcus faecalis TX0855, a genome-scale metabolic model of Enterococcus faecalis TX0855, version 2.01: 13 reactions and 21 genes.

1. Amide hydrolase
   Amide + Water ⇌ R total + Ammonium  (cytosol)
   Genes: (HMPREF9514_RS15270 or HMPREF9514_RS05535) or (HMPREF9514_RS14880 or WP_002370058.1 or WP_002355428.1)

2. cyclic 2,3-diphosphoglycerate synthase
   2,3-bisphosphonato-D-glycerate(5-) + ATP + proton ⇌ ADP + Cyclic 2,3-bisphospho-D-glycerate + hydrogenphosphate  (cytosol)
   Genes: WP_002359233.1 or HMPREF9514_RS16975

3. D-Glyceraldehyde 3-phosphate phosphatase
   L-arginine + Glyceraldehyde 3-phosphate ⇌ proton + L-N2-(2-Carboxyethyl)arginine + hydrogenphosphate  (cytosol)
   Genes: WP_002357969.1 or HMPREF9514_RS16105 or HMPREF9514_RS05660 or WP_002356562.1

4. Carboxylic Acid Dissociation, EC 4.2.1.1
   Carbon dioxide + Water ⇌ proton + Bicarbonate  (cytosol)
   Genes: WP_002414038.1

5. S-Adenosyl-L-Methionine:tRNA Guanine N7-Methyltransferase;, EC 2.1.1.33
   tRNA-Containing-N7-Methylguanine + S-Adenosyl-L-homocysteine + proton ⇌ tRNA-Guanine + S-Adenosyl-L-methionine  (cytosol)
   Genes: WP_002403335.1

6. alcohol:NAD+ oxidoreductase
   2-Hydroxymethylnaphthalene + Nicotinamide adenine dinucleotide ⇌ 2-Naphthaldehyde + proton + Nicotinamide adenine dinucleotide - reduced  (cytosol)
   Genes: HMPREF9514_RS12830 or WP_002371115.1 or WP_002354901.1 or HMPREF9514_RS06760

7. alcohol:NAD+ oxidoreductase
   1-Hydroxymethylnaphthalene + Nicotinamide adenine dinucleotide ⇌ 1-Naphthaldehyde + proton + Nicotinamide adenine dinucleotide - reduced  (cytosol)
   Genes: HMPREF9514_RS12830 or WP_002371115.1 or HMPREF9514_RS06760 or WP_002354901.1

8. primary_alcohol:NAD+ oxidoreductase
   Primary alcohol + Nicotinamide adenine dinucleotide ⇌ Aldehyde + proton + Nicotinamide adenine dinucleotide - reduced  (cytosol)
   Genes: HMPREF9514_RS12830 or WP_002371115.1 or WP_002354901.1 or HMPREF9514_RS06760

9. [Acetyl-CoA carboxylase] phosphate phosphohydrolase
   [Acetyl-CoA carboxylase] phosphate + Water ⇌ [Acetyl-CoA carboxylase] + proton + hydrogenphosphate  (cytosol)
   Genes: WP_002403322.1

10. Peroxidase (Multiple Substrates), EC 1.11.1.21, 1.11.1.6, 1.11.1.7
   Hydrogen peroxide + methanol → formaldehyde + 2 Water  (cytosol)
   Genes: WP_002361838.1 or HMPREF9514_RS13005

11. Secondary_alcohol:NAD+ oxidoreductase
   Secondary alcohol + Nicotinamide adenine dinucleotide ⇌ proton + Ketone + Nicotinamide adenine dinucleotide - reduced  (cytosol)
   Genes: WP_002354901.1 or HMPREF9514_RS06760 or WP_002371115.1 or HMPREF9514_RS12830

12. CTP:D-Tagatose 6-Phosphate 1-Phosphotransferase
   D-tagatofuranose 6-phosphate(2-) + CTP ⇌ D-tagatofuranose 1,6-bisphosphate(4-) + CDP + proton  (cytosol)
   Genes: HMPREF9514_RS09935

13. ITP:D-Tagatose 6-Phosphate 1-Phosphotransferase
   D-tagatofuranose 6-phosphate(2-) + ITP(3-) ⇌ D-tagatofuranose 1,6-bisphosphate(4-) + proton + IDP(3-)  (cytosol)
   Genes: HMPREF9514_RS09935

Subsystem: Miscellaneous